A KEGG organism pathway
Organism: Burkholderia multivorans DDS 15A-1 (Prokaryotes > Bacteria > Betaproteobacteria > Burkholderia) (part 3 of 10)
Genes are placed on KEGG's reference pathway by orthology. The organism may not use every step.

Reaction sequence 20:
3. 2,5-Diaminopyrimidine nucleoside triphosphate <=> 2,5-Diamino-6-(5'-triphosphoryl-3',4'-trihydroxy-2'-oxopentyl)-amino-4-oxopyrimidine. Reaction R05048 (folE, DM80_6282, folE2, DM80_4776), as in step 3 of reaction sequence 4.
4. 2,5-Diamino-6-(5'-triphosphoryl-3',4'-trihydroxy-2'-oxopentyl)-amino-4-oxopyrimidine <=> 7,8-Dihydroneopterin 3'-triphosphate. Reaction R04639 (folE, DM80_6282, folE2, DM80_4776), as in step 4 of reaction sequence 4.
5. 7,8-Dihydroneopterin 3'-triphosphate <=> 6-Carboxy-5,6,7,8-tetrahydropterin. 7,8-Dihydroneopterin 3'-triphosphate + H2O <=> 6-Carboxy-5,6,7,8-tetrahydropterin + Acetaldehyde + Triphosphate (R09959, EC 4.1.2.50). Catalysed by 6-pyruvoyltetrahydropterin/6-carboxytetrahydropterin synthase: queD (DM80_1793), DM80_4777.
6. 6-Carboxy-5,6,7,8-tetrahydropterin <=> 7-Carboxy-7-carbaguanine. 6-Carboxy-5,6,7,8-tetrahydropterin <=> 7-Carboxy-7-carbaguanine + Ammonia (R10002, EC 4.3.99.3). Catalysed by 7-carboxy-7-deazaguanine synthase: DM80_1792, DM80_1836.
7. 7-Carboxy-7-carbaguanine <=> 7-Cyano-7-carbaguanine. 2 ATP + Ammonia + 7-Carboxy-7-carbaguanine <=> 2 AMP + 2 Diphosphate + 7-Cyano-7-carbaguanine (R09978, EC 6.3.4.20). Catalysed by 7-cyano-7-deazaguanine synthase: queC (DM80_1791).
8. 7-Cyano-7-carbaguanine <=> 7-Aminomethyl-7-carbaguanine. 7-Aminomethyl-7-carbaguanine + 2 NADP+ <=> 7-Cyano-7-carbaguanine + 2 NADPH + 2 H+ (R07605, EC 1.7.1.13). Catalysed by 7-cyano-7-deazaguanine reductase: queF (DM80_2178).

Reaction sequence 21:
1. Phosphoenolpyruvate + D-Erythrose 4-phosphate <=> 2-Dehydro-3-deoxy-D-arabino-heptonate 7-phosphate. Phosphoenolpyruvate + D-Erythrose 4-phosphate + H2O <=> 2-Dehydro-3-deoxy-D-arabino-heptonate 7-phosphate + Orthophosphate (R01826, EC 2.5.1.54). Catalysed by 3-deoxy-7-phosphoheptulonate synthase: DM80_4612, DM80_929.
2. 2-Dehydro-3-deoxy-D-arabino-heptonate 7-phosphate <=> 3-Dehydroquinate. 2-Dehydro-3-deoxy-D-arabino-heptonate 7-phosphate <=> 3-Dehydroquinate + Orthophosphate (R03083, EC 4.2.3.4). Catalysed by 3-dehydroquinate synthase: aroB (DM80_1284).
3. 3-Dehydroquinate <=> 3-Dehydroshikimate. 3-Dehydroquinate <=> 3-Dehydroshikimate + H2O (R03084, EC 4.2.1.10). Catalysed by 3-dehydroquinate dehydratase II: aroQ (DM80_1063), aroQ (DM80_4802).
4. 3-Dehydroshikimate <=> Shikimate. Shikimate + NADP+ <=> 3-Dehydroshikimate + NADPH + H+ (R02413, EC 1.1.1.25). Catalysed by shikimate dehydrogenase: aroE (DM80_1057), aroE (DM80_6581).
5. Shikimate <=> Shikimate 3-phosphate. ATP + Shikimate <=> ADP + Shikimate 3-phosphate (R02412, EC 2.7.1.71). Catalysed by shikimate kinase: DM80_1285.
6. Shikimate 3-phosphate <=> 5-O-(1-Carboxyvinyl)-3-phosphoshikimate. Phosphoenolpyruvate + Shikimate 3-phosphate <=> Orthophosphate + 5-O-(1-Carboxyvinyl)-3-phosphoshikimate (R03460, EC 2.5.1.19). Catalysed by 3-phosphoshikimate 1-carboxyvinyltransferase: aroA (DM80_598).
7. 5-O-(1-Carboxyvinyl)-3-phosphoshikimate <=> Chorismate. 5-O-(1-Carboxyvinyl)-3-phosphoshikimate <=> Chorismate + Orthophosphate (R01714, EC 4.2.3.5). Catalysed by chorismate synthase: aroC (DM80_194).

Reaction sequence 22:
1. Betaine <=> N,N-Dimethylglycine. Betaine + NADH + H+ + Oxygen <=> N,N-Dimethylglycine + NAD+ + Formaldehyde + H2O (R13016, EC 1.14.13.251). Catalysed by glycine betaine monooxygenase A: DM80_4942; glycine betaine monooxygenase B: DM80_4943.
2. N,N-Dimethylglycine <=> Sarcosine. N,N-Dimethylglycine + 2 Oxidized ferredoxin + H2O <=> Sarcosine + Formaldehyde + 2 Reduced ferredoxin + 2 H+ (R13028, EC 1.5.7.3). Catalysed by N,N-dimethylglycine/sarcosine dehydrogenase: DM80_4938; N,N-dimethylglycine/sarcosine dehydrogenase ferredoxin subunit: DM80_4939; N,N-dimethylglycine/sarcosine catabolism electron transfer flavoprotein subunit alpha: DM80_4940; N,N-dimethylglycine/sarcosine catabolism electron transfer flavoprotein subunit beta: DM80_4941.
3. Sarcosine <=> Glycine. Sarcosine + H2O + Oxygen <=> Glycine + Formaldehyde + Hydrogen peroxide (R00610, EC 1.5.3.1). Catalysed by sarcosine oxidase, subunit alpha: DM80_4897; sarcosine oxidase, subunit beta: DM80_4895; sarcosine oxidase, subunit delta: soxD (DM80_4896); sarcosine oxidase, subunit gamma: DM80_4898. Alternatively: Sarcosine + Tetrahydrofolate + Oxygen <=> Glycine + 5,10-Methylenetetrahydrofolate + Hydrogen peroxide (R12967, EC 1.5.3.24). Catalysed by sarcosine oxidase, subunit alpha: DM80_4897; sarcosine oxidase, subunit beta: DM80_4895; sarcosine oxidase, subunit delta: soxD; sarcosine oxidase, subunit gamma: DM80_4898. Alternatively: Sarcosine + 2 Oxidized ferredoxin + H2O <=> Glycine + Formaldehyde + 2 Reduced ferredoxin + 2 H+ (R13029, EC 1.5.7.3). Catalysed by N,N-dimethylglycine/sarcosine dehydrogenase: DM80_4938; N,N-dimethylglycine/sarcosine dehydrogenase ferredoxin subunit: DM80_4939; N,N-dimethylglycine/sarcosine catabolism electron transfer flavoprotein subunit alpha: DM80_4940; N,N-dimethylglycine/sarcosine catabolism electron transfer flavoprotein subunit beta: DM80_4941.
4. Glycine <=> L-Serine. 5,10-Methylenetetrahydrofolate + Glycine + H2O <=> Tetrahydrofolate + L-Serine (R00945, EC 2.1.2.1). Catalysed by glycine hydroxymethyltransferase: glyA2 (DM80_4935), DM80_883.
5. L-Serine <=> Pyruvate. L-Serine <=> Pyruvate + Ammonia (R00220, EC 4.3.1.17, 4.3.1.19). Catalysed by L-serine dehydratase: DM80_1553, DM80_4894; threonine dehydratase: ilvA (DM80_2179), psdht (DM80_3026), eutB (DM80_6601).

Reaction sequence 23:
1. D-Fructose 6-phosphate <=> D-Glucosamine 6-phosphate. L-Glutamine + D-Fructose 6-phosphate <=> L-Glutamate + D-Glucosamine 6-phosphate (R00768, EC 2.6.1.16). Catalysed by glutamine---fructose-6-phosphate transaminase (isomerizing): glmS (DM80_1941), DM80_2093, glmS (DM80_3649), glmS (DM80_4348).
2. D-Glucosamine 6-phosphate <=> alpha-D-Glucosamine 1-phosphate. alpha-D-Glucosamine 1-phosphate <=> D-Glucosamine 6-phosphate (R02060, EC 5.4.2.10). Catalysed by phosphoglucosamine mutase: glmM (DM80_354).
3. alpha-D-Glucosamine 1-phosphate <=> N-Acetyl-alpha-D-glucosamine 1-phosphate. Acetyl-CoA + alpha-D-Glucosamine 1-phosphate <=> CoA + N-Acetyl-alpha-D-glucosamine 1-phosphate (R05332, EC 2.3.1.157). Catalysed by bifunctional UDP-N-acetylglucosamine pyrophosphorylase / glucosamine-1-phosphate N-acetyltransferase: glmU (DM80_1942).
4. N-Acetyl-alpha-D-glucosamine 1-phosphate <=> UDP-N-acetyl-alpha-D-glucosamine. UTP + N-Acetyl-alpha-D-glucosamine 1-phosphate <=> Diphosphate + UDP-N-acetyl-alpha-D-glucosamine (R00416, EC 2.7.7.23). Catalysed by bifunctional UDP-N-acetylglucosamine pyrophosphorylase / glucosamine-1-phosphate N-acetyltransferase: glmU.
5. UDP-N-acetyl-alpha-D-glucosamine <=> UDP-N-acetyl-3-(1-carboxyvinyl)-D-glucosamine. Phosphoenolpyruvate + UDP-N-acetyl-alpha-D-glucosamine <=> UDP-N-acetyl-3-(1-carboxyvinyl)-D-glucosamine + Orthophosphate (R00660, EC 2.5.1.7). Catalysed by UDP-N-acetylglucosamine 1-carboxyvinyltransferase: murA (DM80_1254), DM80_3403.
6. UDP-N-acetyl-3-(1-carboxyvinyl)-D-glucosamine <=> UDP-N-acetylmuramate. UDP-N-acetylmuramate + NAD+ <=> UDP-N-acetyl-3-(1-carboxyvinyl)-D-glucosamine + NADH + H+ (R03191, EC 1.3.1.98). Catalysed by UDP-N-acetylmuramate dehydrogenase: murB (DM80_2410). Alternatively: UDP-N-acetylmuramate + NADP+ <=> UDP-N-acetyl-3-(1-carboxyvinyl)-D-glucosamine + NADPH + H+ (R03192, EC 1.3.1.98). Catalysed by UDP-N-acetylmuramate dehydrogenase: murB.

Reaction sequence 24:
1. Chorismate <=> Anthranilate. Chorismate + Ammonia <=> Anthranilate + Pyruvate + H2O (R00985, EC 4.1.3.27). Catalysed by anthranilate synthase component I: trpE (DM80_1142); anthranilate synthase component II: DM80_1143. Alternatively: Chorismate + L-Glutamine <=> Anthranilate + Pyruvate + L-Glutamate (R00986, EC 4.1.3.27). Catalysed by anthranilate synthase component I: trpE; anthranilate synthase component II: DM80_1143.
2. Anthranilate <=> N-(5-Phospho-D-ribosyl)anthranilate. N-(5-Phospho-D-ribosyl)anthranilate + Diphosphate <=> Anthranilate + 5-Phospho-alpha-D-ribose 1-diphosphate (R01073, EC 2.4.2.18). Catalysed by anthranilate phosphoribosyltransferase: trpD (DM80_1144).
3. N-(5-Phospho-D-ribosyl)anthranilate <=> 1-(2-Carboxyphenylamino)-1-deoxy-D-ribulose 5-phosphate (R03509, EC 5.3.1.24). Catalysed by phosphoribosylanthranilate isomerase: DM80_3826.
4. 1-(2-Carboxyphenylamino)-1-deoxy-D-ribulose 5-phosphate <=> Indoleglycerol phosphate. 1-(2-Carboxyphenylamino)-1-deoxy-D-ribulose 5-phosphate <=> Indoleglycerol phosphate + CO2 + H2O (R03508, EC 4.1.1.48). Catalysed by indole-3-glycerol phosphate synthase: DM80_1145.
5. Indoleglycerol phosphate <=> L-Tryptophan. L-Serine + Indoleglycerol phosphate <=> L-Tryptophan + D-Glyceraldehyde 3-phosphate + H2O (R02722, EC 4.2.1.20). Catalysed by tryptophan synthase alpha chain: trpA (DM80_3823); tryptophan synthase beta chain: trpB (DM80_3825).

Reaction sequence 25:
1. L-Glutamate <=> N-Acetyl-L-glutamate. Acetyl-CoA + L-Glutamate <=> CoA + N-Acetyl-L-glutamate (R00259, EC 2.3.1.1). Catalysed by amino-acid N-acetyltransferase: DM80_5899, DM80_6152; glutamate N-acetyltransferase / amino-acid N-acetyltransferase: argJ (DM80_1098); amino-acid N-acetyltransferase: argA (DM80_2811).
2. N-Acetyl-L-glutamate <=> N-Acetyl-L-glutamate 5-phosphate. ATP + N-Acetyl-L-glutamate <=> ADP + N-Acetyl-L-glutamate 5-phosphate (R02649, EC 2.7.2.8). Catalysed by acetylglutamate kinase: argB (DM80_1820).
3. N-Acetyl-L-glutamate 5-phosphate <=> N-Acetyl-L-glutamate 5-semialdehyde. N-Acetyl-L-glutamate 5-semialdehyde + Orthophosphate + NADP+ <=> N-Acetyl-L-glutamate 5-phosphate + NADPH + H+ (R03443, EC 1.2.1.38). Catalysed by N-acetyl-gamma-glutamyl-phosphate reductase: argC (DM80_1371), argC (DM80_4916).
4. N-Acetyl-L-glutamate 5-semialdehyde <=> N-Acetylornithine. N-Acetylornithine + 2-Oxoglutarate <=> N-Acetyl-L-glutamate 5-semialdehyde + L-Glutamate (R02283, EC 2.6.1.11). Catalysed by acetylornithine/N-succinyldiaminopimelate aminotransferase: argD.
5. N-Acetylornithine <=> L-Ornithine. N-Acetylornithine + H2O <=> Acetate + L-Ornithine (R00669, EC 3.5.1.16). Catalysed by acetylornithine deacetylase: argE (DM80_3027), argE (DM80_5623). Alternatively: N-Acetylornithine + L-Glutamate <=> L-Ornithine + N-Acetyl-L-glutamate (R02282, EC 2.3.1.35). Catalysed by glutamate N-acetyltransferase / amino-acid N-acetyltransferase: argJ.

Reaction sequence 26:
1. Uracil <=> 5,6-Dihydrouracil. 5,6-Dihydrouracil + NAD+ <=> Uracil + NADH + H+ (R00977, EC 1.3.1.1). Catalysed by dihydropyrimidine dehydrogenase (NAD+) subunit PreT: DM80_5564; dihydropyrimidine dehydrogenase (NAD+) subunit PreA: DM80_5565.
2. 5,6-Dihydrouracil <=> 3-Ureidopropionate. 5,6-Dihydrouracil + H2O <=> 3-Ureidopropionate (R02269, EC 3.5.2.2). Catalysed by dihydropyrimidinase: hydA (DM80_5567).
3. 3-Ureidopropionate <=> beta-Alanine. 3-Ureidopropionate + H2O <=> beta-Alanine + CO2 + Ammonia (R00905, EC 3.5.1.6). Catalysed by beta-ureidopropionase / N-carbamoyl-L-amino-acid hydrolase: DM80_3653, DM80_4448, DM80_5272, DM80_5563.
4. New starting compound: Thymine <=> (R)-5,6-Dihydrothymine. (R)-5,6-Dihydrothymine + NAD+ <=> Thymine + NADH + H+ (R11026, EC 1.3.1.1). Catalysed by dihydropyrimidine dehydrogenase (NAD+) subunit PreT: DM80_5564; dihydropyrimidine dehydrogenase (NAD+) subunit PreA: DM80_5565.
5. (R)-5,6-Dihydrothymine <=> (R)-3-Ureidoisobutyrate. (R)-5,6-Dihydrothymine + H2O <=> (R)-3-Ureidoisobutyrate (R03055, EC 3.5.2.2). Catalysed by dihydropyrimidinase: hydA.
6. (R)-3-Ureidoisobutyrate <=> (R)-3-Amino-2-methylpropanoate. (R)-3-Ureidoisobutyrate + H2O <=> (R)-3-Amino-2-methylpropanoate + CO2 + Ammonia (R04666, EC 3.5.1.6). Catalysed by beta-ureidopropionase / N-carbamoyl-L-amino-acid hydrolase: DM80_3653, DM80_4448, DM80_5272, DM80_5563.

Reaction sequence 27:
1. Acetyl-CoA + Oxaloacetate <=> Citrate. Reaction R00351 (DM80_1414, DM80_2428, gltA, DM80_4668), as in step 1 of reaction sequence 3.
2. Citrate <=> cis-Aconitate. Reaction R01325 (acnA, acnB), as in step 2 of reaction sequence 3.
3. cis-Aconitate <=> Isocitrate. Reaction R01900 (acnA, acnB), as in step 2 of reaction sequence 3.
4. Isocitrate <=> Glyoxylate. Isocitrate <=> Succinate + Glyoxylate (R00479, EC 4.1.3.1). Catalysed by isocitrate/methylisocitrate lyase: aceA.
5. Acetyl-CoA + Glyoxylate <=> (S)-Malate. (S)-Malate + CoA <=> Acetyl-CoA + H2O + Glyoxylate (R00472, EC 2.3.3.9). Catalysed by malate synthase: aceB (DM80_2924), glcB (DM80_4569).
6. (S)-Malate <=> Oxaloacetate. Reaction R00342 (mdh), as in step 10 of reaction sequence 3.

Reaction sequence 28:
1. L-Aspartate <=> 4-Phospho-L-aspartate. Reaction R00480 (DM80_2898), as in step 1 of reaction sequence 10.
2. 4-Phospho-L-aspartate <=> L-Aspartate 4-semialdehyde. Reaction R02291 (asd), as in step 2 of reaction sequence 10.
3. L-Aspartate 4-semialdehyde <=> L-Homoserine. L-Homoserine + NAD+ <=> L-Aspartate 4-semialdehyde + NADH + H+ (R01773, EC 1.1.1.3). Catalysed by homoserine dehydrogenase: DM80_3172. Alternatively: L-Homoserine + NADP+ <=> L-Aspartate 4-semialdehyde + NADPH + H+ (R01775, EC 1.1.1.3). Catalysed by homoserine dehydrogenase: DM80_3172.
4. L-Homoserine <=> O-Phospho-L-homoserine. ATP + L-Homoserine <=> ADP + O-Phospho-L-homoserine (R01771, EC 2.7.1.39). Catalysed by homoserine kinase type II: thrB (DM80_4049).
5. O-Phospho-L-homoserine <=> L-Threonine. O-Phospho-L-homoserine + H2O <=> L-Threonine + Orthophosphate (R01466, EC 4.2.3.1). Catalysed by threonine synthase: thrC (DM80_3173).

Reaction sequence 29:
1. Naphthalene <=> cis-1,2-Dihydronaphthalene-1,2-diol. Naphthalene + Oxygen + NADH + H+ <=> cis-1,2-Dihydronaphthalene-1,2-diol + NAD+ (R02968, EC 1.14.12.12). Catalysed by naphthalene 1,2-dioxygenase ferredoxin component: ndoA (DM80_1442); naphthalene 1,2-dioxygenase subunit alpha: ndoB (DM80_1443); naphthalene 1,2-dioxygenase subunit beta: ndoC (DM80_1444); naphthalene 1,2-dioxygenase ferredoxin reductase component: ndoR (DM80_1434), ndoR (DM80_1439).
2. cis-1,2-Dihydronaphthalene-1,2-diol <=> Naphthalene-1,2-diol. cis-1,2-Dihydronaphthalene-1,2-diol + NAD+ <=> Naphthalene-1,2-diol + NADH + H+ (R04115, EC 1.3.1.29). Catalysed by cis-1,2-dihydro-1,2-dihydroxynaphthalene/dibenzothiophene dihydrodiol dehydrogenase: bphB (DM80_1445).
3. Naphthalene-1,2-diol <=> 2-Hydroxychromene-2-carboxylate. Naphthalene-1,2-diol + Oxygen <=> 2-Hydroxychromene-2-carboxylate (R04117, EC 1.13.11.56). Catalysed by 1,2-dihydroxynaphthalene dioxygenase: doxG (DM80_1447).
4. 2-Hydroxychromene-2-carboxylate <=> trans-o-Hydroxybenzylidenepyruvate. trans-o-Hydroxybenzylidenepyruvate <=> 2-Hydroxychromene-2-carboxylate (R05137, EC 5.99.1.4). Catalysed by 2-hydroxychromene-2-carboxylate isomerase: doxJ (DM80_1450).
5. trans-o-Hydroxybenzylidenepyruvate <=> Salicylaldehyde. Salicylaldehyde + Pyruvate <=> trans-o-Hydroxybenzylidenepyruvate + H2O (R05136, EC 4.1.2.45). Catalysed by trans-o-hydroxybenzylidenepyruvate hydratase-aldolase: phdJ (DM80_1449).
6. Salicylaldehyde <=> Salicylate. Salicylaldehyde + NAD+ + H2O <=> Salicylate + NADH + H+ (R02941, EC 1.2.1.65). Catalysed by salicylaldehyde dehydrogenase: DM80_1446.

Reaction sequence 30:
1. Xanthine <=> Urate. Xanthine + NAD+ + H2O <=> Urate + NADH + H+ (R02103, EC 1.17.1.4). Catalysed by xanthine dehydrogenase YagR molybdenum-binding subunit: DM80_1972; xanthine dehydrogenase YagS FAD-binding subunit: DM80_1971; xanthine dehydrogenase small subunit: xdhA (DM80_852); xanthine dehydrogenase large subunit: xdhB (DM80_851); xanthine dehydrogenase YagT iron-sulfur-binding subunit: DM80_1970, DM80_5515.
2. Urate <=> 5-Hydroxyisourate. Urate + NADH + H+ + Oxygen <=> 5-Hydroxyisourate + NAD+ + H2O (R09514, EC 1.14.13.113). Catalysed by FAD-dependent urate hydroxylase: DM80_4281.
3. 5-Hydroxyisourate <=> 5-Hydroxy-2-oxo-4-ureido-2,5-dihydro-1H-imidazole-5-carboxylate. 5-Hydroxyisourate + H2O <=> 5-Hydroxy-2-oxo-4-ureido-2,5-dihydro-1H-imidazole-5-carboxylate (R06601, EC 3.5.2.17). Catalysed by 5-hydroxyisourate hydrolase: uraH (DM80_3011).
4. 5-Hydroxy-2-oxo-4-ureido-2,5-dihydro-1H-imidazole-5-carboxylate <=> (S)-Allantoin. 5-Hydroxy-2-oxo-4-ureido-2,5-dihydro-1H-imidazole-5-carboxylate <=> (S)-Allantoin + CO2 (R06604, EC 4.1.1.97). Catalysed by 2-oxo-4-hydroxy-4-carboxy-5-ureidoimidazoline decarboxylase: uraD (DM80_3007).
5. (S)-Allantoin <=> Allantoate. (S)-Allantoin + H2O <=> Allantoate (R02425, EC 3.5.2.5). Catalysed by allantoinase: DM80_3006.
6. Allantoate <=> Urea. Allantoate + H2O <=> (S)-Ureidoglycolate + Urea (R02422, EC 3.5.3.4). Catalysed by allantoicase: alc (DM80_1024), alc (DM80_3008).

Reaction sequence 31:
1. Nicotinate <=> 6-Hydroxynicotinate. Nicotinate + H2O + 2 Ferricytochrome <=> 6-Hydroxynicotinate + 2 Ferrocytochrome + 2 H+ (R09473, EC 1.17.2.1). Catalysed by nicotinate dehydrogenase subunit A: DM80_3716; nicotinate dehydrogenase subunit B: DM80_3715, DM80_3722.
2. 6-Hydroxynicotinate <=> 2,5-Dihydroxypyridine. 6-Hydroxynicotinate + NADH + Oxygen + H+ <=> 2,5-Dihydroxypyridine + NAD+ + CO2 + H2O (R08764, EC 1.14.13.114). Catalysed by 6-hydroxynicotinate 3-monooxygenase: DM80_3717.
3. 2,5-Dihydroxypyridine <=> N-Formylmaleamic acid. 2,5-Dihydroxypyridine + Oxygen <=> N-Formylmaleamic acid (R09125, EC 1.13.11.9). Catalysed by 2,5-dihydroxypyridine 5,6-dioxygenase: DM80_3720.
4. N-Formylmaleamic acid <=> Maleamate. N-Formylmaleamic acid + H2O <=> Maleamate + Formate (R09126, EC 3.5.1.106). Catalysed by N-formylmaleamate deformylase: DM80_3719.
5. Maleamate <=> Maleic acid. Maleic acid + Ammonia <=> Maleamate + H2O (R03540, EC 3.5.1.107). Catalysed by maleamate amidohydrolase: DM80_3721.
6. Maleic acid <=> Fumarate (R01087, EC 5.2.1.1). Catalysed by maleate isomerase: DM80_3718.

Reaction sequence 32:
1. UDP <=> dUDP. Reaction R02018 (DM80_1073, DM80_6323, DM80_1072), as in step 7 of reaction sequence 17.
2. dUDP <=> dUTP. Reaction R02331 (DM80_3212), as in step 8 of reaction sequence 17.
3. dUTP <=> dUMP. dUTP + H2O <=> dUMP + Diphosphate (R02100, EC 3.6.1.23). Catalysed by dUTP diphosphatase: dut (DM80_2447).
4. dUMP <=> dTMP. dUMP + 5,10-Methylenetetrahydrofolate <=> Dihydrofolate + dTMP (R02101, EC 2.1.1.45). Catalysed by thymidylate synthase: thyA (DM80_557).
5. dTMP <=> dTDP. ATP + dTMP <=> ADP + dTDP (R02094, EC 2.7.4.9). Catalysed by dTMP kinase: tmk (DM80_3133).
6. dTDP <=> dTTP. ATP + dTDP <=> ADP + dTTP (R02093, EC 2.7.4.6). Catalysed by nucleoside-diphosphate kinase: DM80_3212.

Reaction sequence 33 (genes listed for only part of it):
1. AMP <=> IMP. Reaction R00181. No gene is listed for this step.
2. IMP <=> Inosine. IMP + H2O <=> Inosine + Orthophosphate (R01126, EC 3.1.3.5). Catalysed by 5'-nucleotidase: DM80_4355; 5'/3'-nucleotidase: surE (DM80_3204), surE (DM80_4445).
3. From the substrate of step 1: AMP <=> Adenosine. AMP + H2O <=> Adenosine + Orthophosphate (R00183, EC 3.1.3.5). Catalysed by 5'-nucleotidase: DM80_4355; 5'/3'-nucleotidase: surE.
4. Adenosine <=> Inosine. Adenosine + H2O <=> Inosine + Ammonia (R01560, EC 3.5.4.4). Catalysed by purine-nucleoside/S-methyl-5'-thioadenosine phosphorylase / adenosine deaminase: DM80_3235.
5. Inosine <=> Hypoxanthine. Inosine + Orthophosphate <=> Hypoxanthine + alpha-D-Ribose 1-phosphate (R01863, EC 2.4.2.1). Catalysed by purine-nucleoside/S-methyl-5'-thioadenosine phosphorylase / adenosine deaminase: DM80_3235; purine/pyrimidine-nucleoside phosphorylase: DM80_5413.
6. Hypoxanthine <=> Xanthine. Hypoxanthine + NAD+ + H2O <=> Xanthine + NADH + H+ (R01768, EC 1.17.1.4). Catalysed by xanthine dehydrogenase YagR molybdenum-binding subunit: DM80_1972; xanthine dehydrogenase YagS FAD-binding subunit: DM80_1971; xanthine dehydrogenase small subunit: xdhA; xanthine dehydrogenase large subunit: xdhB; xanthine dehydrogenase YagT iron-sulfur-binding subunit: DM80_1970, DM80_5515.
7. Xanthine <=> Urate. Reaction R02103 (DM80_1972, DM80_1971, xdhA, xdhB, DM80_1970, DM80_5515), as in step 1 of reaction sequence 30.

Reaction sequence 34:
1. IMP <=> Xanthosine 5'-phosphate. IMP + NAD+ + H2O <=> Xanthosine 5'-phosphate + NADH + H+ (R01130, EC 1.1.1.205). Catalysed by IMP dehydrogenase: guaB (DM80_2984).
2. Xanthosine 5'-phosphate <=> GMP. ATP + Xanthosine 5'-phosphate + Ammonia <=> AMP + Diphosphate + GMP (R01230, EC 6.3.5.2). Catalysed by GMP synthase (glutamine-hydrolysing): DM80_1619, guaA (DM80_2986). Alternatively: ATP + Xanthosine 5'-phosphate + L-Glutamine + H2O <=> AMP + Diphosphate + GMP + L-Glutamate (R01231, EC 6.3.5.2). Catalysed by GMP synthase (glutamine-hydrolysing): DM80_1619, guaA.
3. GMP <=> GDP. ATP + GMP <=> ADP + GDP (R00332, EC 2.7.4.8). Catalysed by guanylate kinase: gmk (DM80_700).
4. GDP <=> GTP. ATP + GDP <=> ADP + GTP (R00330, EC 2.7.4.6). Catalysed by nucleoside-diphosphate kinase: DM80_3212.

Reaction sequence 35:
1. UMP <=> UDP. ATP + UMP <=> ADP + UDP (R00158, EC 2.7.4.22). Catalysed by uridylate kinase: pyrH (DM80_2958).
2. UDP <=> UTP. ATP + UDP <=> ADP + UTP (R00156, EC 2.7.4.6). Catalysed by nucleoside-diphosphate kinase: DM80_3212.
3. UTP <=> CTP. ATP + UTP + Ammonia <=> ADP + Orthophosphate + CTP (R00571, EC 6.3.4.2). Catalysed by CTP synthase: pyrG (DM80_2858). Alternatively: ATP + UTP + L-Glutamine + H2O <=> ADP + Orthophosphate + CTP + L-Glutamate (R00573, EC 6.3.4.2). Catalysed by CTP synthase: pyrG.
4. CTP <=> CDP. ATP + CDP <=> ADP + CTP (R00570, EC 2.7.4.6). Catalysed by nucleoside-diphosphate kinase: DM80_3212.

Reaction sequence 36:
1. Sedoheptulose 7-phosphate <=> D-glycero-beta-D-manno-Heptose 7-phosphate (R05645, EC 5.3.1.28). Catalysed by D-sedoheptulose 7-phosphate isomerase: DM80_1490.
2. D-glycero-beta-D-manno-Heptose 7-phosphate <=> D-glycero-beta-D-manno-Heptose 1,7-bisphosphate. ATP + D-glycero-beta-D-manno-Heptose 7-phosphate <=> ADP + D-glycero-beta-D-manno-Heptose 1,7-bisphosphate (R05646, EC 2.7.1.167). Catalysed by D-glycero-beta-D-manno-heptose-7-phosphate kinase: rfaE (DM80_591).
3. D-glycero-beta-D-manno-Heptose 1,7-bisphosphate <=> D-glycero-beta-D-manno-Heptose 1-phosphate. D-glycero-beta-D-manno-Heptose 1,7-bisphosphate + H2O <=> D-glycero-beta-D-manno-Heptose 1-phosphate + Orthophosphate (R05647, EC 3.1.3.82). Catalysed by D-glycero-D-manno-heptose 1,7-bisphosphate phosphatase: DM80_2212, DM80_5658.
4. D-glycero-beta-D-manno-Heptose 1-phosphate <=> ADP-D-glycero-beta-D-manno-heptose. ATP + D-glycero-beta-D-manno-Heptose 1-phosphate <=> Diphosphate + ADP-D-glycero-beta-D-manno-heptose (R05644, EC 2.7.7.70). Catalysed by D-glycero-beta-D-manno-heptose 1-phosphate adenylyltransferase: rfaE (DM80_2012).
5. ADP-D-glycero-beta-D-manno-heptose <=> ADP-L-glycero-beta-D-manno-heptose (R05176, EC 5.1.3.20). Catalysed by ADP-L-glycero-D-manno-heptose 6-epimerase: rfaD (DM80_590).

Reaction sequence 37:
1. L-Tyrosine <=> 3-(4-Hydroxyphenyl)pyruvate. L-Tyrosine + 2-Oxoglutarate <=> 3-(4-Hydroxyphenyl)pyruvate + L-Glutamate (R00734, EC 2.6.1.57, 2.6.1.9). Catalysed by histidinol-phosphate aminotransferase: hisC; aromatic-amino-acid transaminase: DM80_2760, tyrB (DM80_3442).
2. 3-(4-Hydroxyphenyl)pyruvate <=> Homogentisate. 3-(4-Hydroxyphenyl)pyruvate + Oxygen <=> Homogentisate + CO2 (R02521, EC 1.13.11.27). Catalysed by 4-hydroxyphenylpyruvate dioxygenase: hppD (DM80_1365), DM80_3400.
3. Homogentisate <=> 4-Maleylacetoacetate. Homogentisate + Oxygen <=> 4-Maleylacetoacetate (R02519, EC 1.13.11.5). Catalysed by homogentisate 1,2-dioxygenase: hmgA (DM80_865).
4. 4-Maleylacetoacetate <=> 4-Fumarylacetoacetate (R03181, EC 5.2.1.2). Catalysed by maleylacetoacetate isomerase: maiA (DM80_2105), maiA (DM80_3605).
5. 4-Fumarylacetoacetate <=> Acetoacetate + Fumarate. Acetoacetate + Fumarate <=> 4-Fumarylacetoacetate + H2O (R01364, EC 3.7.1.2). Catalysed by fumarylacetoacetase: fahA (DM80_864); fumarylacetoacetate (FAA) hydrolase: DM80_2007.

Reaction sequence 38:
1. L-Histidine <=> Urocanate. L-Histidine <=> Urocanate + Ammonia (R01168, EC 4.3.1.3). Catalysed by histidine ammonia-lyase: hutH (DM80_2794).
2. Urocanate <=> 4-Imidazolone-5-propanoate. 4-Imidazolone-5-propanoate <=> Urocanate + H2O (R02914, EC 4.2.1.49). Catalysed by urocanate hydratase: hutU (DM80_2796).
3. 4-Imidazolone-5-propanoate <=> N-Formimino-L-glutamate. 4-Imidazolone-5-propanoate + H2O <=> N-Formimino-L-glutamate (R02288, EC 3.5.2.7). Catalysed by imidazolonepropionase: hutI (DM80_2798).
4. N-Formimino-L-glutamate <=> N-Formyl-L-glutamate. N-Formimino-L-glutamate + H2O <=> N-Formyl-L-glutamate + Ammonia (R02286, EC 3.5.3.13). Catalysed by formimidoylglutamate deiminase: hutF (DM80_2799).
5. N-Formyl-L-glutamate <=> L-Glutamate. N-Formyl-L-glutamate + H2O <=> Formate + L-Glutamate (R00525, EC 3.5.1.68). Catalysed by N-formylglutamate deformylase: hutG (DM80_2800).

Reaction sequence 39:
1. L-Valine <=> 3-Methyl-2-oxobutanoic acid. Reaction R01214 (ilvE), as in step 5 of reaction sequence 7.
2. 3-Methyl-2-oxobutanoic acid <=> 2-Dehydropantoate. 5,10-Methylenetetrahydrofolate + 3-Methyl-2-oxobutanoic acid + H2O <=> Tetrahydrofolate + 2-Dehydropantoate (R01226, EC 2.1.2.11). Catalysed by 3-methyl-2-oxobutanoate hydroxymethyltransferase: panB (DM80_914).
3. 2-Dehydropantoate <=> (R)-Pantoate. (R)-Pantoate + NADP+ <=> 2-Dehydropantoate + NADPH + H+ (R02472, EC 1.1.1.169). Catalysed by 2-dehydropantoate 2-reductase: DM80_2384, DM80_3094, DM80_5165, DM80_6534, DM80_6585, DM80_89.
4. New starting compound: L-Aspartate <=> beta-Alanine. L-Aspartate <=> beta-Alanine + CO2 (R00489, EC 4.1.1.11). Catalysed by aspartate 1-decarboxylase: panD (DM80_2521).
5. (R)-Pantoate + beta-Alanine <=> Pantothenate. ATP + (R)-Pantoate + beta-Alanine <=> AMP + Diphosphate + Pantothenate (R02473, EC 6.3.2.1). Catalysed by pantoate--beta-alanine ligase: panC (DM80_2522).

Reaction sequence 40:
1. Pantothenate <=> D-4'-Phosphopantothenate. ATP + Pantothenate <=> ADP + D-4'-Phosphopantothenate (R03018, EC 2.7.1.33). Catalysed by type III pantothenate kinase: coaX (DM80_2014).
2. D-4'-Phosphopantothenate <=> (R)-4'-Phosphopantothenoyl-L-cysteine. CTP + D-4'-Phosphopantothenate + L-Cysteine <=> CMP + Diphosphate + (R)-4'-Phosphopantothenoyl-L-cysteine (R04231, EC 6.3.2.5). Catalysed by phosphopantothenoylcysteine decarboxylase / phosphopantothenate---cysteine ligase: coaBC (DM80_2448).
3. (R)-4'-Phosphopantothenoyl-L-cysteine <=> Pantetheine 4'-phosphate. (R)-4'-Phosphopantothenoyl-L-cysteine <=> Pantetheine 4'-phosphate + CO2 (R03269, EC 4.1.1.36). Catalysed by phosphopantothenoylcysteine decarboxylase / phosphopantothenate---cysteine ligase: coaBC.
4. Pantetheine 4'-phosphate <=> Dephospho-CoA. ATP + Pantetheine 4'-phosphate <=> Diphosphate + Dephospho-CoA (R03035, EC 2.7.7.3). Catalysed by pantetheine-phosphate adenylyltransferase: coaD (DM80_2108).
5. Dephospho-CoA <=> CoA. ATP + Dephospho-CoA <=> ADP + CoA (R00130, EC 2.7.1.24). Catalysed by dephospho-CoA kinase: coaE (DM80_1093).

Reaction sequence 41:
1. Pimeloyl-[acyl-carrier protein] <=> 8-Amino-7-oxononanoate. Pimeloyl-[acyl-carrier protein] + L-Alanine <=> 8-Amino-7-oxononanoate + Acyl-carrier protein + CO2 (R10124, EC 2.3.1.47). Catalysed by 8-amino-7-oxononanoate synthase: bioF (DM80_1988).
2. New starting compound: Pimeloyl-CoA <=> 8-Amino-7-oxononanoate. Pimeloyl-CoA + L-Alanine <=> 8-Amino-7-oxononanoate + CoA + CO2 (R03210, EC 2.3.1.47). Catalysed by 8-amino-7-oxononanoate synthase: bioF.
3. 8-Amino-7-oxononanoate <=> 7,8-Diaminononanoate. S-Adenosyl-L-methionine + 8-Amino-7-oxononanoate <=> S-Adenosyl-4-methylthio-2-oxobutanoate + 7,8-Diaminononanoate (R03231, EC 2.6.1.62). Catalysed by adenosylmethionine---8-amino-7-oxononanoate aminotransferase: bioA (DM80_1989).
4. 7,8-Diaminononanoate <=> Dethiobiotin. ATP + 7,8-Diaminononanoate + CO2 <=> ADP + Orthophosphate + Dethiobiotin (R03182, EC 6.3.3.3). Catalysed by dethiobiotin synthetase: bioD (DM80_1987).
5. Dethiobiotin <=> Biotin. Dethiobiotin + Sulfur donor + 2 S-Adenosyl-L-methionine + 2 e- + 2 H+ <=> Biotin + 2 L-Methionine + 2 5'-Deoxyadenosine (R01078, EC 2.8.1.6). Catalysed by biotin synthase: bioB (DM80_1986).

Reaction sequence 42:
1. 3,4-Dihydroxyphenylacetate <=> 2-Hydroxy-5-carboxymethylmuconate semialdehyde. 3,4-Dihydroxyphenylacetate + Oxygen <=> 2-Hydroxy-5-carboxymethylmuconate semialdehyde (R03303, EC 1.13.11.15). Catalysed by 3,4-dihydroxyphenylacetate 2,3-dioxygenase: hpaD (DM80_3534).
2. 2-Hydroxy-5-carboxymethylmuconate semialdehyde <=> 5-Carboxymethyl-2-hydroxymuconate. 2-Hydroxy-5-carboxymethylmuconate semialdehyde + NAD+ + H2O <=> 5-Carboxymethyl-2-hydroxymuconate + NADH + H+ (R04418, EC 1.2.1.60). Catalysed by 5-carboxymethyl-2-hydroxymuconic-semialdehyde dehydrogenase: hpaE (DM80_3535).
3. 5-Carboxymethyl-2-hydroxymuconate <=> 5-Carboxy-2-oxohept-3-enedioate (R04379, EC 5.3.3.10). Catalysed by 5-carboxymethyl-2-hydroxymuconate isomerase: DM80_3358, DM80_3367, DM80_3533.
4. 5-Carboxy-2-oxohept-3-enedioate <=> 2-Hydroxyhepta-2,4-dienedioate. 5-Carboxy-2-oxohept-3-enedioate <=> 2-Hydroxyhepta-2,4-dienedioate + CO2 (R04380, EC 4.1.1.68). Catalysed by 5-oxopent-3-ene-1,2,5-tricarboxylate decarboxylase / 2-hydroxyhepta-2,4-diene-1,7-dioate isomerase: hpaG (DM80_3536), hpaG (DM80_3537).
5. 2-Hydroxyhepta-2,4-dienedioate <=> 2-Oxohept-3-enedioate. 2-Oxohept-3-enedioate <=> 2-Hydroxyhepta-2,4-dienedioate (R04134, EC 5.3.3.-). Catalysed by 5-oxopent-3-ene-1,2,5-tricarboxylate decarboxylase / 2-hydroxyhepta-2,4-diene-1,7-dioate isomerase: hpaG.

The pathway described above: Metabolic pathways - Burkholderia multivorans DDS 15A-1
KEGG pathway bmk01100
